One subsystem of 1018 (emmaatlls/git_repository_emma), a genome-scale metabolic model of an organism or community that the file does not name: 7 reactions and 11 genes.
The model file names no subsystems; reactions are grouped by the subsystem or pathway that their identifiers have in BiGG, VMH, KEGG or MetaCyc, so a group may be only a fragment of its pathway.

reaction | equation | compartment | EC | gene rule | PMID
Glutaminase | L-Glutamine + H2O -> L-Glutamate + Ammonium | periplasm | 1.4.1.13, 1.4.7.1, 3.5.1.2, 3.5.1.38, 4.3.3.6, 6.3.4.2, 6.3.5.2, 6.3.5.4, 6.3.5.5 | ALHEKM_01615 or ALHEKM_03390 | -
Glutamine synthetase | ATP + L-Glutamate + Ammonium -> ADP + L-Glutamine + H+ + Phosphate | cytosol | 6.3.1.2 | ALHEKM_00199 or ALHEKM_04474 or ALHEKM_05067 | -
Glutaminase | L-Glutamine + H2O -> L-Glutamate + Ammonium | cytosol | 1.4.1.13, 1.4.7.1, 3.5.1.2, 3.5.1.38, 4.3.3.6, 6.3.4.2, 6.3.5.2, 6.3.5.4, 6.3.5.5 | ALHEKM_06784 | -
Glutamate dehydrogenase  NAD | L-Glutamate + H2O + Nicotinamide adenine dinucleotide <-> 2-Oxoglutarate + H+ + Nicotinamide adenine dinucleotide - reduced + Ammonium | cytosol | 1.4.1.2, 1.4.1.3, 1.4.1.4 | ALHEKM_04833 or ALHEKM_07192 | -
Glutamate dehydrogenase (NADP) | L-Glutamate + H2O + Nicotinamide adenine dinucleotide phosphate <-> 2-Oxoglutarate + H+ + Nicotinamide adenine dinucleotide phosphate - reduced + Ammonium | cytosol | 1.4.1.13, 1.4.1.3, 1.4.1.4 | ALHEKM_07192 | -
Glutamate synthase  NADH2 | 2-Oxoglutarate + L-Glutamine + H+ + Nicotinamide adenine dinucleotide - reduced -> 2 L-Glutamate + Nicotinamide adenine dinucleotide | cytosol | 1.4.1.14 | ALHEKM_05035 | -
Glutamate synthase (NADPH) | 2-Oxoglutarate + L-Glutamine + H+ + Nicotinamide adenine dinucleotide phosphate - reduced -> 2 L-Glutamate + Nicotinamide adenine dinucleotide phosphate | cytosol | 1.4.1.13 | ALHEKM_05035 or ALHEKM_06365 or (ALHEKM_05034 and ALHEKM_05035) | -

Genes: ALHEKM_00199, ALHEKM_04474, ALHEKM_05067, ALHEKM_04833, ALHEKM_07192, ALHEKM_06784, ALHEKM_01615, ALHEKM_03390, ALHEKM_05035, ALHEKM_06365, ALHEKM_05034

Subsystem: Glutamate metabolism